One subsystem of Phenylobacterium-zucineum (paromita98/RECONSTRUCTION-OF-GENOME-SCALE-METABOLIC-MODEL), a genome-scale metabolic model of Phenylobacterium zucineum: 7 reactions and 5 genes.

- H2O + 2 ATP + L-Glutamine + H2CO3 -> 2 H+ + 2 ADP + Phosphate + L-Glutamate + Carbamoylphosphate in the cytosol. hydrogen-carbonate:L-glutamine amido-ligase (ADP-forming, carbamate-phosphorylating) (EC 6.3.5.5, 2.7.2.9), encoded by NC_011144_1_2967479_2966340 and NC_011144_1_2974648_2977842.
- Carbamoylphosphate + L-Aspartate <-> H+ + Phosphate + N-Carbamoyl-L-aspartate in the cytosol. Carbamoyl-phosphate:L-aspartate carbamoyltransferase (EC 2.1.3.2), no gene assigned.
- H2O + S-Dihydroorotate <-> H+ + N-Carbamoyl-L-aspartate in the cytosol. (S)-Dihydroorotate amidohydrolase (EC 3.5.2.3), encoded by NC_011144_1_1500351_1499077.
- PRPP + Orotate -> H+ + PPi + Orotidylic acid in the cytosol. Orotidine-5'-phosphate:diphosphate phospho-alpha-D-ribosyl-transferase (EC 2.4.2.10), encoded by NC_011144_1_2104045_2103470.
- H+ + Orotidylic acid -> CO2 + UMP in the cytosol. orotidine-5'-phosphate carboxy-lyase (UMP-forming) (EC 4.1.1.23), encoded by NC_011144_1_44015_44644.
- NH3 + 2 ATP + H2CO3 -> 2 H+ + 2 ADP + Phosphate + Carbamoylphosphate in the cytosol. rxn07456 (EC 6.3.5.5, 2.7.2.9), encoded by NC_011144_1_2967479_2966340 and NC_011144_1_2974648_2977842.
- PRPP + 5-FU -> PPi + 5-Fluorouridine monophosphate in the cytosol. 5-fluorouridine monophosphate:diphosphate phospho-alpha-D-ribosyl-transferase (EC 2.4.2.10), encoded by NC_011144_1_2104045_2103470.

Subsystem: UMP biosynthesis III